iCZ870_MM (zhangxinyuya/ecCZ870): beta-Alanine metabolism
Organism: an organism or community that the file does not name
5 reactions and 6 genes.
The model file names no subsystems; reactions are grouped by the subsystem or pathway that their identifiers have in BiGG, VMH, KEGG or MetaCyc, so a group may be only a fragment of its pathway.

reaction | equation | compartment | EC | gene rule | PMID
rxn00346_c: L-aspartate 1-carboxy-lyase (beta-alanine-forming) | L-Aspartate + H+ -> CO2 + beta-Alanine | cytosol | 4.1.1.11 | panD | -
rxn00653_c: 3-aminopropanal:NAD+ oxidoreductase | NADH + 2 H+ + beta-Alanine <-> H2O + NAD + 3-Aminopropanal | cytosol | 1.2.1.- | CEY17_RS14235 | -
rxn00658_c: N-Acetyl-beta-alanine amidohydrolase | H2O + N-Acetyl-beta-alanine <-> Acetate + beta-Alanine | cytosol | 3.5.1.21 | CEY17_RS13520 | -
rxn01791_c: (R)-Pantoate:beta-alanine ligase (AMP-forming) | ATP + beta-Alanine + Pantoate -> PPi + AMP + 2 H+ + PAN | cytosol | 6.3.2.1 | panC | -
rxn00501_c: 3-Oxopropanoate:NAD+ oxidoreductase (decarboxylating, CoA-acetylating) | NAD + CoA + 3-Oxopropanoate -> NADH + CO2 + Acetyl-CoA | cytosol | 1.2.1.18 | CEY17_RS00960 or CEY17_RS03040 | -